De Novo Triacylglycerol Biosynthesis TG(22:0/12:0/15:0) (SMP0108426, PW109468)

Organism: Bos taurus
Category: Metabolite Pathway / Metabolic
Propagated by homology from SMP0026532

Summary:
A triglyceride (TG, triacylglycerol, TAG, or triacylglyceride) is an ester derived from glycerol and three fatty acids. Triglycerides are the main constituents of body fat in humans and other animals, as well as vegetable fat. They are also present in the blood to enable the bidirectional transference of adipose fat and blood glucose from the liver, and are a major component of human skin oils (Wikipedia). De novo biosynthesis of triglycerides is also known as the phosphatidic acid pathway, and it is mainly associated with the liver and adipose tissue. All membrane-localized enzymes are coloured dark green in the image. First, dihydroxyacetone phosphate (or glycerone phosphate) from glycolysis is used by the cytosolic enzyme glycerol-3-phosphate dehydrogenase [NAD(+)] to synthesize sn-glycerol 3-phosphate. Second, the mitochondrial outer membrane enzyme glycerol-3-phosphate acyltransferase esterifies an acyl-group to the sn-1 position of sn-glycerol 3-phosphate to form 1-acyl-sn-glycerol 3-phosphate (lysophosphatidic acid or LPA). The next three steps are localized to the endoplasmic reticulum membrane. The enzyme 1-acyl-sn-glycerol-3-phosphate acyltransferase converts LPA into phosphatidic acid (1,2-diacyl-sn-glycerol 3-phosphate) by esterifying an acyl-group to the sn-2 position of the glycerol backbone. Next, magnesium-dependent phosphatidate phosphatase catalyzes the conversion of phosphatidic acid into diacylglycerol. Last, the enzyme diacylglycerol O-acyltransferase synthesizes triacylglycerol from diacylglycerol and a fatty acyl-CoA.

Proteins:
Glycerol-3-phosphate dehydrogenase [NAD(+)], cytoplasmic (GPD1, Q5EA88); Dihydroxyacetone phosphate acyltransferase (GNPAT, A4IF87); Lipin 1 (LPIN1, E1BPE8); Diacylglycerol O-acyltransferase 1 (DGAT1, Q8MK44); 1-acyl-sn-glycerol-3-phosphate acyltransferase alpha (AGPAT1, Q95JH2)

Metabolites:
Coenzyme A; DG(22:0/12:0/0:0); Dihydroxyacetone phosphate; Docosanoyl-CoA; Glycerol 3-phosphate; Hydrogen Ion; LPA(22:0/0:0); Lauroyl-CoA; NAD; NADH; PA(22:0/12:0); Pentadecanoyl-CoA; Phosphate; TG(22:0/12:0/15:0); Water

Reactions and transport:
1. NADH + Dihydroxyacetone phosphate + Hydrogen Ion => NAD + Glycerol 3-phosphate; enzyme: Glycerol-3-phosphate dehydrogenase [NAD(+)], cytoplasmic (GPD1)
2. Docosanoyl-CoA + Glycerol 3-phosphate => Coenzyme A + LPA(22:0/0:0); enzyme: Dihydroxyacetone phosphate acyltransferase (GNPAT)
3. Transport: LPA(22:0/0:0) [Mitochondrial Outer Membrane] => LPA(22:0/0:0) [Endoplasmic Reticulum Membrane]
4. Lauroyl-CoA + LPA(22:0/0:0) => Coenzyme A + PA(22:0/12:0); enzyme: 1-acyl-sn-glycerol-3-phosphate acyltransferase alpha (AGPAT1)
5. Water + PA(22:0/12:0) => DG(22:0/12:0/0:0) + Phosphate; enzyme: Lipin 1 (LPIN1)
6. DG(22:0/12:0/0:0) + Pentadecanoyl-CoA => Coenzyme A + TG(22:0/12:0/15:0); enzyme: Diacylglycerol O-acyltransferase 1 (DGAT1)

Linked pathways:
Glycolysis via Dihydroxyacetone phosphate

References:
PMID 8944226, PMID 16305752, PMID 11860120, PMID 19393038, PMID 11827942, PMID 12077321